One subsystem of Cecum.out.p_ctg.gfa.seq.fa.len.linear.fa.bin.852 (ParkinsonLab/ChickenGIT_modeling), a genome-scale metabolic model of an organism or community that the file does not name: 13 reactions and 4 genes.

reaction | equation | compartment | EC | gene rule | PMID
L-Tryptophan:2-oxoglutarate aminotransferase | 2-Oxoglutarate + L-Tryptophan ⇌ L-Glutamate + Indolepyruvate | cytosol | 2.6.1.1, 2.6.1.57, 2.6.1.27 | sequence_2_423879_425054 or sequence_4_140657_141871 | -
L-Phenylalanine:2-oxoglutarate aminotransferase | 2-Oxoglutarate + L-Phenylalanine ⇌ L-Glutamate + Phenylpyruvate | cytosol | 2.6.1.1, 2.6.1.57, 2.6.1.27 | sequence_2_423879_425054 or sequence_4_140657_141871 | -
5-Hydroxy-L-tryptophan:2-oxoglutarate aminotransferase | 2-Oxoglutarate + 5-Hydroxy-L-tryptophan ⇌ L-Glutamate + 5-Hydroxyindolepyruvate | cytosol | 2.6.1.1, 2.6.1.57, 2.6.1.27 | sequence_2_423879_425054 or sequence_4_140657_141871 | -
Phenyllactate:NAD+ oxidoreductase | NAD + PLCT ⇌ H+ + NADH + Phenylpyruvate | cytosol | 1.1.1.110, 1.1.1.222 | sequence_2_338828_337842 | -
Phenyllactate:NADP+ oxidoreductase | NADP + PLCT ⇌ H+ + NADPH + Phenylpyruvate | cytosol | 1.1.1.110, 1.1.1.222 | sequence_2_338828_337842 | -
Indolelactate:NAD+ oxidoreductase | NAD + Indolelactate ⇌ H+ + NADH + Indolepyruvate | cytosol | 1.1.1.110, 1.1.1.222 | sequence_2_338828_337842 | -
4-hydroxyphenyllactate:NAD+ oxidoreductase | NAD + HPL ⇌ H+ + NADH + p-hydroxyphenylpyruvate | cytosol | 1.1.1.110, 1.1.1.222 | sequence_2_338828_337842 | -
(R)-3-(4-hydroxyphenyl)lactate:NAD+ 2-oxidoreductase | NAD + (R)-3-(4-Hydroxyphenyl)lactate ⇌ H+ + NADH + p-hydroxyphenylpyruvate | cytosol | 1.1.1.110, 1.1.1.222 | sequence_2_338828_337842 | -
4-Hydroxyphenyllactate:NADP+ oxidoreductase | NADP + HPL ⇌ H+ + NADPH + p-hydroxyphenylpyruvate | cytosol | 1.1.1.110, 1.1.1.222 | sequence_2_338828_337842 | -
(R)-3-(4-hydroxyphenyl)lactate:NADP+ 2-oxidoreductase | NADP + (R)-3-(4-Hydroxyphenyl)lactate ⇌ H+ + NADPH + p-hydroxyphenylpyruvate | cytosol | 1.1.1.110, 1.1.1.222 | sequence_2_338828_337842 | -
3-(aryl)acrylate reductase | ETF-Reduced + (E)-Cinnamate → H+ + ETF-Oxidized + Phenylpropanoate | cytosol | 1.3.8.15 | sequence_3_74694_75860 | -
3-(aryl)acrylate reductase | ETF-Reduced + (2E)-3-(1H-indol-3-yl)prop-2-enoate → H+ + ETF-Oxidized + 3-(1H-indol-3-yl)propanoate | cytosol | 1.3.8.15 | sequence_3_74694_75860 | -
3-(aryl)acrylate reductase | ETF-Reduced + 4-Coumarate → H+ + ETF-Oxidized + Phloretate | cytosol | 1.3.8.15 | sequence_3_74694_75860 | -

Subsystem: L-phenylalanine degradation VI (Stickland reaction)